One subsystem of AGORA2 Streptococcus agalactiae GB00929, a genome-scale metabolic model of Streptococcus agalactiae GB00929, version 2.01: 11 reactions and 15 genes.

reaction | equation | compartment | EC | gene rule | PMID
3-deoxy-D-arabino-heptulosonate 7-phosphate synthetase | D-Erythrose 4-phosphate + H2O + Phosphoenolpyruvate -> 2-Dehydro-3-deoxy-D-arabino-heptonate 7-phosphate + phosphate | cytosol | 4.1.2.15 | SAG0362_RS120130 and unknown genes | -
3-dehydroquinate synthase | 2-Dehydro-3-deoxy-D-arabino-heptonate 7-phosphate -> 3-Dehydroquinate + phosphate | cytosol | 4.2.3.4 | SAG0362_RS116040 or WP_001195725.1 | -
3-dehydroquinate dehydratase, irreversible | 3-Dehydroquinate -> 3-Dehydroshikimate + H2O | cytosol | 4.2.1.10 | SAG0362_RS116035 | -
shikimate dehydrogenase | 3-Dehydroshikimate + H+ + NADPH <-> NADP+ + Shikimate | cytosol | 1.1.1.25 | SAG0362_RS120160 or WP_001086864.1 | -
shikimate kinase | ATP + Shikimate -> ADP + H+ + Shikimate 5-phosphate | cytosol | 2.7.1.71 | 1154953.3.1177_1.peg | -
3-phosphoshikimate 1-carboxyvinyltransferase | Phosphoenolpyruvate + Shikimate 5-phosphate <-> 5-O-(1-Carboxyvinyl)-3-phosphoshikimate + phosphate | cytosol | 2.5.1.19 | 1154953.3.1178_6.peg | -
chorismate synthase | 5-O-(1-Carboxyvinyl)-3-phosphoshikimate -> chorismate + phosphate | cytosol | 4.2.3.5 | 1154953.3.1373_9.peg | -
chorismate mutase | chorismate -> Prephenate | cytosol | 5.4.99.5 | 1154953.3.1244_10.peg or 1154953.3.1811_10.peg | -
L-arogenate:2-oxoglutarate aminotransferase | L-Arogenate + Oxaloacetate <-> L-aspartate + Prephenate | cytosol | 2.6.1.57 | 1154953.3.1034_18.peg or 1154953.3.1825_21.peg | -
Phenylalanine Transaminase | 2-Oxoglutarate + L-phenylalanine <-> L-glutamate + keto-phenylpyruvate | cytosol | 2.6.1.1, 2.6.1.42, 2.6.1.5, 2.6.1.57, 2.6.1.58, 2.6.1.9 | 1154953.3.1034_18.peg or 1154953.3.1825_21.peg | -
L-Phenylalanine Carboxy-Lyase | H+ + L-phenylalanine -> CO2 + 2-phenylethanamine | cytosol | 4.1.1.28, 4.1.1.53 | WP_000019267.1 or SAG0362_RS113085 | -

Subsystem: Phenylalanine metabolism